One subsystem of iECIAI39_1322 (pascalaldo/bigg_models_data), a genome-scale metabolic model of an organism or community that the file does not name: 3 reactions and 1 gene.
The model file names no subsystems; reactions are grouped by the subsystem or pathway that their identifiers have in BiGG, VMH, KEGG or MetaCyc, so a group may be only a fragment of its pathway.

- H+ + trans-Hex-2-enoyl-CoA + NADH → Hexanoyl-CoA (n-C6:0CoA) + NAD+ in the cytosol. acyl-CoA dehydrogenase (hexanoyl-CoA) (EC 1.3.1.44), encoded by ECIAI39_0431.
- NAD+ + Octanoyl-CoA (n-C8:0CoA) → H+ + NADH + trans-Oct-2-enoyl-CoA in the cytosol. acyl-CoA dehydrogenase (octanoyl-CoA) (EC 1.3.99.3), encoded by ECIAI39_0431.
- NAD+ + Tetradecanoyl-CoA (n-C14:0CoA) → H+ + NADH + trans-Tetradec-2-enoyl-CoA in the cytosol. acyl-CoA dehydrogenase (tetradecanoyl-CoA) (EC 1.3.99.3), encoded by ECIAI39_0431.

Subsystem: Fatty Acid Degradation